Roseibacterium-elongatum (paromita98/RECONSTRUCTION-OF-GENOME-SCALE-METABOLIC-MODEL): palmitoleate biosynthesis II (plants and bacteria)
Organism: Roseicyclus elongatus
6 reactions and 2 genes.

1. Dodecanoyl-[acyl-carrier-protein] hydrolase (rxn06556_c0), EC 3.1.2.21
   H2O + Dodecanoyl-ACP → H+ + ACP + ddca  (cytosol)
   Genes: NZ_CP004372_1_597142_594761 or NZ_CP004372_1_613768_611693

2. fatty-acyl-ACP hydrolase (rxn08433_c0), EC 3.1.2.14
   H2O + Decanoyl-ACP → H+ + ACP + Decanoate  (cytosol)

3. fatty-acyl-ACP hydrolase (rxn08434_c0), EC 3.1.2.14
   H2O + Myristoyl-ACP → H+ + ACP + Myristic acid  (cytosol)

4. fatty-acyl-ACP hydrolase (rxn08438_c0), EC 3.1.2.14
   H2O + Octanoyl-ACP → H+ + ACP + octanoate  (cytosol)

5. fatty-acyl-ACP hydrolase (rxn09456_c0), EC 3.1.2.14
   H2O + Octadecanoyl-ACP → H+ + ACP + ocdca  (cytosol)

6. RXN-9548 (rxn34724_c0), EC 3.1.2.14
   H2O + Stearoyl-[acyl-carrier protein] → H+ + ACP + ocdca  (cytosol)